Gut microbiome atlas model msp_0428: Reactions with no subsystem (part 2 of 3)
Organism: Bacteroidales bacterium H5 (metagenomic species pangenome msp_0428)
567 reactions.

- H2O + phosphatidylethanolamine dihexadec-9enoyl => H+ + hexadecenoate + 1-Acyl-sn-glycero-3-phosphoethanolamine hexadec-9-enoyl in the cytosol. Phospholipase A2 (phosphatidylethanolamine, n-C16:1) (periplasm) (EC 3.1.1.4), no gene assigned.
- H2O + 1-Acyl-sn-glycero-3-phosphoethanolamine hexadec-9-enoyl => H+ + Glycerophosphoethanolamine + hexadecenoate in the cytosol. Lysophospholipase L1 (2-acylglycerophosphoethanolamine, n-C16:1) (periplasm) (EC 3.1.1.5), no gene assigned.
- 2 H+ + phosphatidylserine dihexadec-9-enoyl <=> CO2 + phosphatidylethanolamine dihexadec-9enoyl in the cytosol. Phosphatidylserine decarboxylase (n-C16:1) (EC 4.1.1.65), no gene assigned.
- H2O + 2-Acyl-sn-glycero-3-phosphoglycerol hexadec-9-enoyl => H+ + Glycerophosphoglycerol + hexadecenoate in the cytosol. Lysophospholipase L2 (2-acylglycerophosphoglycerol, n-C16:1) (EC 3.1.1.5), no gene assigned.
- Glycerol-3-phosphate + CDP-1,2-dioctadec-11-enoylglycerol <=> CMP + Phosphatidylglycerophosphate dioctadec-11-enoyl in the cytosol. Phosphatidylglycerol synthase (n-C18:1) (EC 2.7.8.5), no gene assigned.
- H2O + Phosphatidylglycerophosphate dioctadec-11-enoyl => Phosphate + H+ + Phosphatidylglycerol dioctadec-11-enoyl in the cytosol. phosphatidylglycerol phosphate phosphatase (n-C18:1) (EC 3.1.3.27), no gene assigned.
- H2O + Phosphatidylglycerol dioctadec-11-enoyl => H+ + octadecenoate + 1-Acyl-sn-glycero-3-phosphoglycerol octadec-11-enoyl in the cytosol. Phospholipase A2 (phosphatidylglycerol, n-C18:1) (periplasm) (EC 3.1.1.4), no gene assigned.
- H2O + 1-Acyl-sn-glycero-3-phosphoglycerol octadec-11-enoyl => H+ + Glycerophosphoglycerol + octadecenoate in the cytosol. Lysophospholipase L1 (2-acylglycerophosphoglycerol, n-C18:1) (periplasm) (EC 3.1.1.5), no gene assigned.
- Glycerol-3-phosphate + Palmitoyl-CoA => CoA + 1-hexadecanoyl-sn-glycerol 3-phosphate in the cytosol. palmitoyl-glycerol-3-phosphate O-acyltransferase (EC 2.3.1.15), no gene assigned.
- Palmitoyl-CoA + 1-hexadecanoyl-sn-glycerol 3-phosphate => CoA + 1,2-dihexadecanoyl-sn-glycerol 3-phosphate in the cytosol. palmitoyl-1-acylglycerol-3-phosphate O-acyltransferase (EC 2.3.1.51), no gene assigned.
- CTP + 1,2-dihexadecanoyl-sn-glycerol 3-phosphate <=> PPi + CDP-1,2-dihexadecanoylglycerol in the cytosol. CDP-diacylglycerol synthetase (n-C16:0) (EC 2.7.7.41), no gene assigned.
- L-Serine + CDP-1,2-dihexadecanoylglycerol => CMP + H+ + phosphatidylserine dihexadecanoyl in the cytosol. Phosphatidylserine syntase (n-C16:0) (EC 2.7.8.8), no gene assigned.
- H2O + 1,2-dihexadecanoyl-sn-glycerol 3-phosphate => H+ + Palmitate + 2-hexadecanoyl-sn-glycerol 3-phosphate in the cytosol. Phospholipase A1 (phosphatidate, n-C16:0) (periplasm) (EC 3.1.1.32), no gene assigned.
- H2O + 2-hexadecanoyl-sn-glycerol 3-phosphate => H+ + Glycerol-3-phosphate + Palmitate in the cytosol. Lysophospholipase L2 (2-acylglycerophosphotidate, n-C16:0) (EC 3.1.1.5), no gene assigned.
- Glycerol-3-phosphate + Myristoyl-CoA => CoA + 1-tetradecanoyl-sn-glycerol 3-phosphate in the cytosol. myristoyl-glycerol-3-phosphate O-acyltransferase (EC 2.3.1.15), no gene assigned.
- Myristoyl-CoA + 1-tetradecanoyl-sn-glycerol 3-phosphate => CoA + 1,2-ditetradecanoyl-sn-glycerol 3-phosphate in the cytosol. myristoyl-1-acylglycerol-3-phosphate O-acyltransferase (EC 2.3.1.51), no gene assigned.
- CTP + 1,2-ditetradecanoyl-sn-glycerol 3-phosphate <=> PPi + CDP-1,2-ditetradecanoylglycerol in the cytosol. CDP-diacylglycerol synthetase (n-C14:0) (EC 2.7.7.41), no gene assigned.
- L-Serine + CDP-1,2-ditetradecanoylglycerol => CMP + H+ + phosphatidylserine ditetradecanoyl in the cytosol. Phosphatidylserine syntase (n-C14:0) (EC 2.7.8.8), no gene assigned.
- H2O + 1,2-ditetradecanoyl-sn-glycerol 3-phosphate => H+ + Myristic acid + 2-tetradecanoyl-sn-glycerol 3-phosphate in the cytosol. Phospholipase A1 (phosphatidate, n-C14:0) (periplasm) (EC 3.1.1.32), no gene assigned.
- H2O + 2-tetradecanoyl-sn-glycerol 3-phosphate => H+ + Glycerol-3-phosphate + Myristic acid in the cytosol. Lysophospholipase L2 (2-acylglycerophosphotidate, n-C14:0) (EC 3.1.1.5), no gene assigned.
- Glycerol-3-phosphate + fa11coa => CoA + 1-isoheptadecanoyl-sn-glycerol 3-phosphate in the cytosol. isoheptadecanoyl-glycerol-3-phosphate O-acyltransferase (EC 2.3.1.15), no gene assigned.
- fa11coa + 1-isoheptadecanoyl-sn-glycerol 3-phosphate => CoA + 1,2-diisoheptadecanoyl-sn-glycerol 3-phosphate in the cytosol. isoheptadecanoyl-1-acylglycerol-3-phosphate O-acyltransferase (EC 2.3.1.51), no gene assigned.
- CTP + 1,2-diisoheptadecanoyl-sn-glycerol 3-phosphate <=> PPi + CDP-1,2-diisoheptadecanoylglycerol in the cytosol. isoheptadecanoyl-phosphatidate cytidylyltransferase (EC 2.7.7.41), no gene assigned.
- L-Serine + CDP-1,2-diisoheptadecanoylglycerol => CMP + H+ + Diisoheptadecanoylphosphatidylserine in the cytosol. isoheptadecanoyl-CDPdiacylglycerol-serine O-phosphatidyltransferase (EC 2.7.8.8), no gene assigned.
- Glycerol-3-phosphate + CDP-1,2-diisoheptadecanoylglycerol => CMP + Diisoheptadecanoylphosphatidylglycerophosphate in the cytosol. isoheptadecanoyl-CDPdiacylglycerol:sn-glycerol-3-phosphate 3-phosphatidyltransferase (EC 2.7.8.5), no gene assigned.
- H2O + Diisoheptadecanoylphosphatidylglycerophosphate => Phosphate + H+ + Diisoheptadecanoylphosphatidylglycerol in the cytosol. isoheptadecanoyl-Phosphatidylglycerophosphate phosphohydrolase (EC 3.1.3.27), no gene assigned.
- Glycerol-3-phosphate + fa12coa => CoA + 1-anteisoheptadecanoyl-sn-glycerol 3-phosphate in the cytosol. anteisoheptadecanoyl-glycerol-3-phosphate O-acyltransferase (EC 2.3.1.15), no gene assigned.
- fa12coa + 1-anteisoheptadecanoyl-sn-glycerol 3-phosphate => CoA + 1,2-dianteisoheptadecanoyl-sn-glycerol 3-phosphate in the cytosol. anteisoheptadecanoyl-1-acylglycerol-3-phosphate O-acyltransferase (EC 2.3.1.51), no gene assigned.
- CTP + 1,2-dianteisoheptadecanoyl-sn-glycerol 3-phosphate <=> PPi + CDP-1,2-dianteisoheptadecanoylglycerol in the cytosol. anteisoheptadecanoyl-phosphatidate cytidylyltransferase (EC 2.7.7.41), no gene assigned.
- L-Serine + CDP-1,2-dianteisoheptadecanoylglycerol => CMP + H+ + Dianteisoheptadecanoylphosphatidylserine in the cytosol. anteisoheptadecanoyl-CDPdiacylglycerol-serine O-phosphatidyltransferase (EC 2.7.8.8), no gene assigned.
- Glycerol-3-phosphate + CDP-1,2-dianteisoheptadecanoylglycerol => CMP + Dianteisoheptadecanoylphosphatidylglycerophosphate in the cytosol. anteisoheptadecanoyl-CDPdiacylglycerol:sn-glycerol-3-phosphate 3-phosphatidyltransferase (EC 2.7.8.5), no gene assigned.
- H2O + Dianteisoheptadecanoylphosphatidylglycerophosphate => Phosphate + H+ + Dianteisoheptadecanoylphosphatidylglycerol in the cytosol. anteisoheptadecanoyl-Phosphatidylglycerophosphate phosphohydrolase (EC 3.1.3.27), no gene assigned.
- Glycerol-3-phosphate + fa1coa => CoA + 1-isotetradecanoyl-sn-glycerol 3-phosphate in the cytosol. isotetradecanoyl-glycerol-3-phosphate O-acyltransferase (EC 2.3.1.15), no gene assigned.
- fa1coa + 1-isotetradecanoyl-sn-glycerol 3-phosphate => CoA + 1,2-diisotetradecanoyl-sn-glycerol 3-phosphate in the cytosol. isotetradecanoyl-1-acylglycerol-3-phosphate O-acyltransferase (EC 2.3.1.51), no gene assigned.
- CTP + 1,2-diisotetradecanoyl-sn-glycerol 3-phosphate <=> PPi + CDP-1,2-diisotetradecanoylglycerol in the cytosol. isotetradecanoyl-phosphatidate cytidylyltransferase (EC 2.7.7.41), no gene assigned.
- L-Serine + CDP-1,2-diisotetradecanoylglycerol => CMP + H+ + Diisotetradecanoylphosphatidylserine in the cytosol. isotetradecanoyl-CDPdiacylglycerol-serine O-phosphatidyltransferase (EC 2.7.8.8), no gene assigned.
- Glycerol-3-phosphate + CDP-1,2-diisotetradecanoylglycerol => CMP + Diisotetradecanoylphosphatidylglycerophosphate in the cytosol. isotetradecanoyl-CDPdiacylglycerol:sn-glycerol-3-phosphate 3-phosphatidyltransferase (EC 2.7.8.5), no gene assigned.
- H2O + Diisotetradecanoylphosphatidylglycerophosphate => Phosphate + H+ + Diisotetradecanoylphosphatidylglycerol in the cytosol. isotetradecanoyl-Phosphatidylglycerophosphate phosphohydrolase (EC 3.1.3.27), no gene assigned.
- Glycerol-3-phosphate + fa3coa => CoA + 1-isopentadecanoyl-sn-glycerol 3-phosphate in the cytosol. isopentadecanoyl-glycerol-3-phosphate O-acyltransferase (EC 2.3.1.15), no gene assigned.
- fa3coa + 1-isopentadecanoyl-sn-glycerol 3-phosphate => CoA + 1,2-diisopentadecanoyl-sn-glycerol 3-phosphate in the cytosol. isopentadecanoyl-1-acylglycerol-3-phosphate O-acyltransferase (EC 2.3.1.51), no gene assigned.
- CTP + 1,2-diisopentadecanoyl-sn-glycerol 3-phosphate <=> PPi + CDP-1,2-diisopentadecanoylglycerol in the cytosol. isopentadecanoyl-phosphatidate cytidylyltransferase (EC 2.7.7.41), no gene assigned.
- L-Serine + CDP-1,2-diisopentadecanoylglycerol => CMP + H+ + Diisopentadecanoylphosphatidylserine in the cytosol. isopentadecanoyl-CDPdiacylglycerol-serine O-phosphatidyltransferase (EC 2.7.8.8), no gene assigned.
- Glycerol-3-phosphate + CDP-1,2-diisopentadecanoylglycerol => CMP + Diisopentadecanoylphosphatidylglycerophosphate in the cytosol. isopentadecanoyl-CDPdiacylglycerol:sn-glycerol-3-phosphate 3-phosphatidyltransferase (EC 2.7.8.5), no gene assigned.
- H2O + Diisopentadecanoylphosphatidylglycerophosphate => Phosphate + H+ + Diisopentadecanoylphosphatidylglycerol in the cytosol. isopentadecanoyl-Phosphatidylglycerophosphate phosphohydrolase (EC 3.1.3.27), no gene assigned.
- Glycerol-3-phosphate + fa4coa => CoA + 1-anteisopentadecanoyl-sn-glycerol 3-phosphate in the cytosol. anteisopentadecanoyl-glycerol-3-phosphate O-acyltransferase (EC 2.3.1.15), no gene assigned.
- fa4coa + 1-anteisopentadecanoyl-sn-glycerol 3-phosphate => CoA + 1,2-dianteisopentadecanoyl-sn-glycerol 3-phosphate in the cytosol. anteisopentadecanoyl-1-acylglycerol-3-phosphate O-acyltransferase (EC 2.3.1.51), no gene assigned.
- CTP + 1,2-dianteisopentadecanoyl-sn-glycerol 3-phosphate <=> PPi + CDP-1,2-dianteisopentadecanoylglycerol in the cytosol. anteisopentadecanoyl-phosphatidate cytidylyltransferase (EC 2.7.7.41), no gene assigned.
- L-Serine + CDP-1,2-dianteisopentadecanoylglycerol => CMP + H+ + Dianteisopentadecanoylphosphatidylserine in the cytosol. anteisopentadecanoyl-CDPdiacylglycerol-serine O-phosphatidyltransferase (EC 2.7.8.8), no gene assigned.
- Glycerol-3-phosphate + CDP-1,2-dianteisopentadecanoylglycerol => CMP + Dianteisopentadecanoylphosphatidylglycerophosphate in the cytosol. anteisopentadecanoyl-CDPdiacylglycerol:sn-glycerol-3-phosphate 3-phosphatidyltransferase (EC 2.7.8.5), no gene assigned.
- H2O + Dianteisopentadecanoylphosphatidylglycerophosphate => Phosphate + H+ + Dianteisopentadecanoylphosphatidylglycerol in the cytosol. anteisopentadecanoyl-Phosphatidylglycerophosphate phosphohydrolase (EC 3.1.3.27), no gene assigned.
- Glycerol-3-phosphate + fa6coa => CoA + 1-isohexadecanoyl-sn-glycerol 3-phosphate in the cytosol. isohexadecanoyl-glycerol-3-phosphate O-acyltransferase (EC 2.3.1.15), no gene assigned.
- fa6coa + 1-isohexadecanoyl-sn-glycerol 3-phosphate => CoA + 1,2-diisohexadecanoyl-sn-glycerol 3-phosphate in the cytosol. isohexadecanoyl-1-acylglycerol-3-phosphate O-acyltransferase (EC 2.3.1.51), no gene assigned.
- CTP + 1,2-diisohexadecanoyl-sn-glycerol 3-phosphate <=> PPi + CDP-1,2-diisohexadecanoylglycerol in the cytosol. isohexadecanoyl-phosphatidate cytidylyltransferase (EC 2.7.7.41), no gene assigned.
- L-Serine + CDP-1,2-diisohexadecanoylglycerol => CMP + H+ + Diisohexadecanoylphosphatidylserine in the cytosol. isohexadecanoyl-CDPdiacylglycerol-serine O-phosphatidyltransferase (EC 2.7.8.8), no gene assigned.
- Glycerol-3-phosphate + CDP-1,2-diisohexadecanoylglycerol => CMP + Diisohexadecanoylphosphatidylglycerophosphate in the cytosol. isohexadecanoyl-CDPdiacylglycerol:sn-glycerol-3-phosphate 3-phosphatidyltransferase (EC 2.7.8.5), no gene assigned.
- H2O + Diisohexadecanoylphosphatidylglycerophosphate => Phosphate + H+ + Diisohexadecanoylphosphatidylglycerol in the cytosol. isohexadecanoyl-Phosphatidylglycerophosphate phosphohydrolase (EC 3.1.3.27), no gene assigned.
- H2O + 1,2-ditetradecanoyl-sn-glycerol 3-phosphate => H+ + Myristic acid + 1-tetradecanoyl-sn-glycerol 3-phosphate in the cytosol. Phospholipase A2 (phosphatidate, n-C14:0) (periplasm) (EC 3.1.1.4), no gene assigned.
- H2O + 1,2-dihexadecanoyl-sn-glycerol 3-phosphate => H+ + Palmitate + 1-hexadecanoyl-sn-glycerol 3-phosphate in the cytosol. Phospholipase A2 (phosphatidate, n-C16:0) (periplasm) (EC 3.1.1.4), no gene assigned.
- H2O + 2-Acyl-sn-glycero-3-phosphoethanolamine octadec-11-enoyl => H+ + Glycerophosphoethanolamine + octadecenoate in the cytosol. Lysophospholipase L2 (2-acylglycerophosphoethanolamine, n-C18:1) (EC 3.1.1.5), no gene assigned.
- H2O + phosphatidylethanolamine dioctadec-11-enoyl => H+ + L-2-Lysophosphatidylethanolamine + octadecenoate in the cytosol. Phospholipase A2 (phosphatidylethanolamine, n-C18:1) (periplasm) (EC 3.1.1.4), no gene assigned.
- 2 H+ + phosphatidylserine dioctadec-11-enoyl <=> CO2 + phosphatidylethanolamine dioctadec-11-enoyl in the cytosol. Phosphatidylserine decarboxylase (n-C18:1) (EC 4.1.1.65), no gene assigned.
- H2O + 2-octadecanoyl-sn-glycerol 3-phosphate => H+ + Glycerol-3-phosphate + ocdca in the cytosol. Lysophospholipase L2 (2-acylglycerophosphotidate, n-C18:0) (EC 3.1.1.5), no gene assigned.
- H2O + 1,2-dioctadecanoyl-sn-glycerol 3-phosphate => H+ + ocdca + 1-octadecanoyl-sn-glycerol 3-phosphate in the cytosol. Phospholipase A2 (phosphatidate, n-C18:0) (periplasm) (EC 3.1.1.4), no gene assigned.
- H2O + 1-octadecanoyl-sn-glycerol 3-phosphate => H+ + Glycerol-3-phosphate + ocdca in the cytosol. Lysophospholipase L1 (2-acylglycerophosphotidate, n-C18:0) (periplasm) (EC 3.1.1.5), no gene assigned.
- H2O + 1-Acyl-sn-glycero-3-phosphoglycerol octadecanoyl => H+ + ocdca + Glycerophosphoglycerol in the cytosol. Lysophospholipase L1 (2-acylglycerophosphoglycerol, n-C18:0) (periplasm) (EC 3.1.1.5), no gene assigned.
- H2O + 2-Acyl-sn-glycero-3-phosphoethanolamine (n-C18:0) => H+ + Glycerophosphoethanolamine + ocdca in the cytosol. Lysophospholipase L2 (2-acylglycerophosphoethanolamine, n-C18:0) (EC 3.1.1.5), no gene assigned.
- 2 H+ + phosphatidylserine dioctadecanoyl <=> CO2 + phosphatidylethanolamine dioctadecanoyl in the cytosol. Phosphatidylserine decarboxylase (n-C18:0) (EC 4.1.1.65), no gene assigned.
- H2O + 2-Acyl-sn-glycero-3-phosphoglycerol octadecanoyl => H+ + ocdca + Glycerophosphoglycerol in the cytosol. Lysophospholipase L2 (2-acylglycerophosphoglycerol, n-C18:0) (EC 3.1.1.5), no gene assigned.
- L-Serine + CDP-1,2-dioctadecanoylglycerol => CMP + H+ + phosphatidylserine dioctadecanoyl in the cytosol. Phosphatidylserine syntase (n-C18:0) (EC 2.7.8.8), no gene assigned.
- ATP + CoA + H+ + ddca => PPi + AMP + Lauroyl-CoA in the cytosol. fatty-acid-CoA ligase (dodecanoate transport via vectoral Co-A coupling) (EC 6.2.1.3), no gene assigned.
- H2O + 1-tetradec-7-enoyl-sn-glycerol 3-phosphate => H+ + Glycerol-3-phosphate + tetradecenoate in the cytosol. Lysophospholipase L1 (2-acylglycerophosphotidate, n-C14:1) (periplasm) (EC 3.1.1.5), no gene assigned.
- CTP + 1,2-dioctadec-11-enoyl-sn-glycerol 3-phosphate <=> PPi + CDP-1,2-dioctadec-11-enoylglycerol in the cytosol. CDP-diacylglycerol synthetase (n-C18:1) (EC 2.7.7.41), no gene assigned.
- L-Serine + CDP-1,2-dioctadec-11-enoylglycerol => CMP + H+ + phosphatidylserine dioctadec-11-enoyl in the cytosol. Phosphatidylserine syntase (n-C18:1) (EC 2.7.8.8), no gene assigned.
- H2O + 1,2-dioctadec-11-enoyl-sn-glycerol 3-phosphate => H+ + octadecenoate + 2-octadec-11-enoyl-sn-glycerol 3-phosphate in the cytosol. Phospholipase A1 (phosphatidate, n-C18:1) (periplasm) (EC 3.1.1.32), no gene assigned.
- H2O + 2-octadec-11-enoyl-sn-glycerol 3-phosphate => H+ + Glycerol-3-phosphate + octadecenoate in the cytosol. Lysophospholipase L2 (2-acylglycerophosphotidate, n-C18:1) (EC 3.1.1.5), no gene assigned.
- H2O + 1,2-dioctadec-11-enoyl-sn-glycerol 3-phosphate => H+ + octadecenoate + 1-octadec-11-enoyl-sn-glycerol 3-phosphate in the cytosol. Phospholipase A2 (phosphatidate, n-C18:1) (periplasm) (EC 3.1.1.4), no gene assigned.
- H2O + Octadecenoyl-ACP => H+ + ACP + octadecenoate in the cytosol. fatty-acyl-ACP hydrolase (EC 3.1.2.14), no gene assigned.
- CTP + 1,2-dihexadec-9-enoyl-sn-glycerol 3-phosphate <=> PPi + CDP-1,2-dihexadec-9-enoylglycerol in the cytosol. CDP-diacylglycerol synthetase (n-C16:1) (EC 2.7.7.41), no gene assigned.
- L-Serine + CDP-1,2-dihexadec-9-enoylglycerol => CMP + H+ + phosphatidylserine dihexadec-9-enoyl in the cytosol. Phosphatidylserine syntase (n-C16:1) (EC 2.7.8.8), no gene assigned.
- H2O + 1,2-dihexadec-9-enoyl-sn-glycerol 3-phosphate => H+ + hexadecenoate + 2-hexadec-9-enoyl-sn-glycerol 3-phosphate in the cytosol. Phospholipase A1 (phosphatidate, n-C16:1) (periplasm) (EC 3.1.1.32), no gene assigned.
- H2O + 2-hexadec-9-enoyl-sn-glycerol 3-phosphate => H+ + Glycerol-3-phosphate + hexadecenoate in the cytosol. Lysophospholipase L2 (2-acylglycerophosphotidate, n-C16:1) (EC 3.1.1.5), no gene assigned.
- H2O + 1,2-dihexadec-9-enoyl-sn-glycerol 3-phosphate => H+ + hexadecenoate + 1-hexadec-9-enoyl-sn-glycerol 3-phosphate in the cytosol. Phospholipase A2 (phosphatidate, n-C16:1) (periplasm) (EC 3.1.1.4), no gene assigned.
- H2O + Hexadecenoyl-ACP => H+ + ACP + hexadecenoate in the cytosol. fatty-acyl-ACP hydrolase (EC 3.1.2.14), no gene assigned.
- CTP + 1,2-ditetradec-7-enoyl-sn-glycerol 3-phosphate <=> PPi + CDP-1,2-ditetradec-7-enoylglycerol in the cytosol. CDP-diacylglycerol synthetase (n-C14:1) (EC 2.7.7.41), no gene assigned.
- L-Serine + CDP-1,2-ditetradec-7-enoylglycerol => CMP + H+ + phosphatidylserine ditetradec-7-enoyl in the cytosol. Phosphatidylserine syntase (n-C14:1) (EC 2.7.8.8), no gene assigned.
- H2O + 1,2-ditetradec-7-enoyl-sn-glycerol 3-phosphate => H+ + tetradecenoate + 2-tetradec-7-enoyl-sn-glycerol 3-phosphate in the cytosol. Phospholipase A1 (phosphatidate, n-C14:1) (periplasm) (EC 3.1.1.32), no gene assigned.
- H2O + 2-tetradec-7-enoyl-sn-glycerol 3-phosphate => H+ + Glycerol-3-phosphate + tetradecenoate in the cytosol. Lysophospholipase L2 (2-acylglycerophosphotidate, n-C14:1) (EC 3.1.1.5), no gene assigned.
- H2O + 1,2-ditetradec-7-enoyl-sn-glycerol 3-phosphate => H+ + tetradecenoate + 1-tetradec-7-enoyl-sn-glycerol 3-phosphate in the cytosol. Phospholipase A2 (phosphatidate, n-C14:1) (periplasm) (EC 3.1.1.4), no gene assigned.
- H2O + Tetradecenoyl-ACP => H+ + ACP + tetradecenoate in the cytosol. fatty-acyl-ACP hydrolase (EC 3.1.2.14), no gene assigned.
- H2O + 1,2-didodecanoyl-sn-glycerol 3-phosphate => H+ + ddca + 2-dodecanoyl-sn-glycerol 3-phosphate in the cytosol. Phospholipase A1 (phosphatidate, n-C12:0) (periplasm) (EC 3.1.1.32), no gene assigned.
- H2O + 2-dodecanoyl-sn-glycerol 3-phosphate => H+ + Glycerol-3-phosphate + ddca in the cytosol. Lysophospholipase L2 (2-acylglycerophosphotidate, n-C12:0) (EC 3.1.1.5), no gene assigned.
- H2O + 1,2-didodecanoyl-sn-glycerol 3-phosphate => H+ + ddca + 1-dodecanoyl-sn-glycerol 3-phosphate in the cytosol. Phospholipase A2 (phosphatidate, n-C12:0) (periplasm) (EC 3.1.1.4), no gene assigned.
- H2O + 1-Acyl-sn-glycero-3-phosphoglycerol dodecanoyl => H+ + ddca + Glycerophosphoglycerol in the cytosol. Lysophospholipase L1 (2-acylglycerophosphoglycerol, n-C12:0) (periplasm) (EC 3.1.1.5), no gene assigned.
- H2O + 2-Acyl-sn-glycero-3-phosphoethanolamine dodecanoyl => H+ + Glycerophosphoethanolamine + ddca in the cytosol. Lysophospholipase L2 (2-acylglycerophosphoethanolamine, n-C12:0) (EC 3.1.1.5), no gene assigned.
- H2O + phosphatidylethanolamine didodecanoyl => H+ + ddca + 1-Acyl-sn-glycero-3-phosphoethanolamine dodecanoyl in the cytosol. Phospholipase A2 (phosphatidylethanolamine, n-C12:0) (periplasm) (EC 3.1.1.4), no gene assigned.
- H2O + 1-Acyl-sn-glycero-3-phosphoethanolamine dodecanoyl => H+ + Glycerophosphoethanolamine + ddca in the cytosol. Lysophospholipase L1 (2-acylglycerophosphoethanolamine, n-C12:0) (periplasm) (EC 3.1.1.5), no gene assigned.
- 2 H+ + phosphatidylserine didodecanoyl <=> CO2 + phosphatidylethanolamine didodecanoyl in the cytosol. Phosphatidylserine decarboxylase (n-C12:0) (EC 4.1.1.65), no gene assigned.
- H2O + 2-Acyl-sn-glycero-3-phosphoglycerol dodecanoyl => H+ + ddca + Glycerophosphoglycerol in the cytosol. Lysophospholipase L2 (2-acylglycerophosphoglycerol, n-C12:0) (EC 3.1.1.5), no gene assigned.
- L-Serine + CDP-1,2-didodecanoylglycerol => CMP + H+ + phosphatidylserine didodecanoyl in the cytosol. Phosphatidylserine syntase (n-C12:0) (EC 2.7.8.8), no gene assigned.
- CTP + flavodoxin (reduced) <=> H2O + dCTP + flavodoxin (oxidized) in the cytosol. ribonucleoside-triphosphate reductase (CTP) (flavodoxin), no gene assigned.
- NADPH + H+ + flavodoxin (oxidized) <=> NADP + flavodoxin (reduced) in the cytosol. flavodoxin reductase (NADPH) (EC 1.18.1.2), no gene assigned.
- ATP + flavodoxin (reduced) <=> H2O + dATP + flavodoxin (oxidized) in the cytosol. ribonucleoside-triphosphate reductase (ATP) (flavodoxin), no gene assigned.
- CTP + L-Cysteine + 4-phosphopantothenate => Phosphate + H+ + CDP + (R)-4'-Phosphopantothenoyl-L-cysteine in the cytosol. phosphopantothenate-cysteine ligase (EC 6.3.2.5), no gene assigned.
- D-mannose-6-phosphate <=> D-fructose-6-phosphate in the cytosol. D-Mannose-6-phosphate ketol-isomerase (EC 5.3.1.8), no gene assigned.
- H2O + Glycerophosphodiester => Alcohol + Glycerol-3-phosphate in the cytosol. Glycerophosphodiester glycerophosphohydrolase (EC 3.1.4.46), no gene assigned.
- H2O + Alcohol + R-S-S-R => 2 RSH + ROOH in the cytosol. thiol-containing-reductant:hydroperoxide oxidoreductase (EC 1.11.1.15), no gene assigned.
- 2 RSH + ROOH <=> H2O + ROH + R-S-S-R in the cytosol. thiol-containing-reductant:hydroperoxide oxidoreductase (EC 1.11.1.15), no gene assigned.
- H2O + Glycerone-phosphate => Phosphate + H+ + Glycerone in the cytosol. Glycerone phosphate phosphohydrolase (alkaline optimum) (EC 3.1.3.1), no gene assigned.
- 2 S + Dethiobiotin => BIOT + H2S in the cytosol. Dethiobiotin:sulfur sulfurtransferase (EC 2.8.1.6), no gene assigned.
- ATP + H+ + BIOT + Apo-[acetyl-CoA carboxylase] => PPi + AMP + Holo-[acetyl-CoA carboxylase] in the cytosol. Biotin:apo-[acetyl-CoA:carbondioxide ligase (ADP-forming)] ligase (EC 6.3.4.15), no gene assigned.
- 2 S-Adenosyl-L-methionine + 2 H2S + Protein N6-(octanoyl)lysine => 2 L-Methionine + 2 5'-Deoxyadenosine + Protein N6-(lipoyl)lysine in the cytosol. protein N6-(octanoyl)lysine:sulfur sulfurtransferase (EC 2.8.1.8), no gene assigned.
- S-Adenosyl-L-methionine + Dihydroflavodoxin + [Formate C-acetyltransferase]-glycine <=> L-Methionine + 5'-Deoxyadenosine + Flavodoxin semiquinone + [Formate C-acetyltransferase]-glycin-2-yl radical in the cytosol. Formate acetyltransferase-glycine (EC 1.97.1.4), no gene assigned.
- H2O + L-Methionine + trdox <=> trdrd + L-Methionine (S)-S-oxide in the cytosol. L-methionine:thioredoxin-disulfide S-oxidoreductase (EC 1.8.4.11, 1.8.4.13), no gene assigned.
- APS + trdrd => AMP + Sulfite + trdox in the cytosol. APSPTi (EC 1.8.4.10), no gene assigned.
- H2O + trdox + Peptide-L-methionine <=> trdrd + Peptide-L-methionine (S)-S-oxide in the cytosol. peptide-L-methionine:thioredoxin-disulfide S-oxidoreductase (EC 1.8.4.11), no gene assigned.
- H2S2O3 + O-Acetyl-L-serine + trdrd => Acetate + Sulfite + L-Cysteine + trdox in the cytosol. cysteine synthase (Thiosulfate) (EC 4.2.99.8, 2.5.1.47, 2.5.1.49), no gene assigned.
- Glycine + H+ + L-Cysteine + D-Xylulose5-phosphate + O-Acetyl-L-homoserine => 3 H2O + CO2 + NH3 + Pyruvate + Acetate + GABA + 4-Methyl-5--2-phosphoethyl-thiazole in the cytosol. thiazole phosphate synthesis (xylulose 5-phosphate), yeast-specific, no gene assigned.
- H2O + trdox + Peptide-L-methionine <=> trdrd + Peptide-L-methionine (R)-S-oxide in the cytosol. peptide-methionine:thioredoxin-disulfide S-oxidoreductase (EC 1.8.4.12), no gene assigned.
- trdrd + Ribonucleoside diphosphate => H2O + 2'-Deoxyribonucleoside diphosphate + trdox in the cytosol. 2'-Deoxyribonucleoside diphosphate:oxidized-thioredoxin (EC 1.17.4.1), no gene assigned.
- Ribonucleoside triphosphate + trdrd => H2O + 2'-Deoxyribonucleoside triphosphate + trdox in the cytosol. 2'-Deoxyribonucleoside triphosphate:oxydized-thioredoxin (EC 1.17.4.2), no gene assigned.
- NADH + Dulcose => NAD + 3 H+ + Galactose in the cytosol. D-Galactose:NAD+ 1-oxidoreductase (EC 1.1.1.21), no gene assigned.
- beta D-Galactose <=> Galactose in the cytosol. aldose-1-epimerase (EC 5.1.3.3), no gene assigned.
- NADPH + Dulcose => NADP + 3 H+ + Galactose in the cytosol. D-Galactose:NADP+ 1-oxidoreductase (EC 1.1.1.21), no gene assigned.
- H2O + sn-glycero-3-Phospho-1-inositol => Glycerol-3-phosphate + L-Inositol in the cytosol. sn-Glycero-3-phospho-1-inositol glycerophosphohydrolase (EC 3.1.4.44, 3.1.4.46), no gene assigned.
- H2O + S-Ribosylhomocysteine => D-Ribose + Homocysteine in the cytosol. S-(5-deoxy-D-ribos-5-yl)-L-homocysteine homocysteine-lyase (EC 4.4.1.21), no gene assigned.
- Citrate <=> Isocitrate in the cytosol. citrate hydro-lyase (EC 4.2.1.3), no gene assigned.
- CELB <=> D-Glucosyl-D-mannose in the cytosol. Cellobiose 2-epimerase (EC 5.1.3.11), no gene assigned.
- H2O + alpha-D-Glucuronoside => Alcohol + Glucuronate in the cytosol. alpha-D-Glucosiduronate glucuronohydrolase (EC 3.2.1.139), no gene assigned.
- H2O + Lactose-6-phosphate => Phosphate + H+ + LACT in the cytosol. Lactose 6-phosphate galactohydrolase (EC 3.2.1.23), no gene assigned.
- H2O + LACT => D-Glucose + Galactose in the cytosol. Lactose galactohydrolase (EC 3.2.1.108, 3.2.1.23), no gene assigned.
- D-Glucose <=> D-Fructose in the cytosol. xylose isomerase (EC 5.3.1.5), no gene assigned.
- ATP + D-Fructose => ADP + D-fructose-6-phosphate in the cytosol. ATP:D-fructose 6-phosphotransferase (EC 2.7.1.1, 2.7.1.4), no gene assigned.
- Maltose + Maltohexaose <=> D-Glucose + Maltoheptaose in the cytosol. Amylomaltase (maltohexaose) (EC 2.4.1.25), no gene assigned.
- ATP + D-Glucose => ADP + beta-D-Glucose 6-phosphate in the cytosol. Glucokinase (EC 2.7.1.2), no gene assigned.
- H2O + alpha-Methyl-D-glucoside <=> D-Glucose + Methanol in the cytosol. beta-glucosidase (methyl-alpha-D-glucoside) (EC 3.2.1.21), no gene assigned.
- H2O + beta-Methylglucoside <=> D-Glucose + Methanol in the cytosol. beta-glucosidase (EC 3.2.1.21), no gene assigned.
- H2O + Protein glutamate methyl ester <=> H+ + Methanol + Protein glutamate in the cytosol. Protein-L-glutamate-O4-methyl-ester acylhydrolase (EC 3.1.1.61), no gene assigned.
- S-Adenosyl-L-methionine + Protein glutamate => S-Adenosyl-homocysteine + Protein glutamate methyl ester in the cytosol. S-Adenosyl-L-methionine:protein-L-glutamate O-methyltransferase (EC 2.1.1.80), no gene assigned.
- H2O + Brachiose => 2 D-Glucose in the cytosol. Isomaltose 6-alpha-D-glucanohydrolase (EC 3.2.1.10), no gene assigned.
- H2O + N-Acetyl-O-acetylneuraminate => Acetate + H+ + Neu5Ac in the cytosol. N-Acyl-O-acetylneuraminate O-acetylesterase (EC 3.1.1.53), no gene assigned.
- H2O + N-Sulfo-D-glucosamine => Sulfate + GLUM in the cytosol. N-Sulfo-D-glucosamine sulfohydrolase (EC 3.10.1.1), no gene assigned.
- H2O + Pyrimidine 5'-nucleotide => 3 H+ + ribose-5-phosphate + Pyrimidine in the cytosol. Pyrimidine-5'-nucleotide phosphoribo(deoxyribo)hydrolase (EC 3.2.2.10), no gene assigned.
- Phosphate + H+ + Nebularine <=> Purine + Ribose 1-phosphate in the cytosol. Purine nucleoside:orthophosphate ribosyltransferase (EC 2.4.2.1), no gene assigned.
- NADPH + H+ + 5-Dehydroshikimate => NADP + Shikimate in the cytosol. Shikimate:NADP+ 5-oxidoreductase (EC 1.1.1.25), no gene assigned.
- NADH + H+ + 2-Oxopropanal => NAD + Lactaldehyde in the cytosol. Lactaldehyde:NAD+ 1-oxidoreductase (EC 1.1.1.21), no gene assigned.
- NADPH + H+ + Lactaldehyde => NADP + 1,2-Propanediol in the cytosol. Propane-1,2-diol:NAD+ 1-oxidoreductase (EC 1.1.1.21), no gene assigned.
- NADH + H+ + Cyclopentanone => NAD + Cyclopentanol in the cytosol. Cyclopentanol:NAD+ oxidoreductase (EC 1.1.1.163), no gene assigned.
- H2O + D-O-Phosphoserine => Phosphate + H+ + D-Serine in the cytosol. D-O-Phosphoserine phosphohydrolase (EC 3.1.3.3), no gene assigned.
- dTDPglucose <=> dTDP-galactose in the cytosol. dTDPglucose 4-epimerase (EC 5.1.3.2), no gene assigned.
- 2-Oxo-3-hydroxyisovalerate => ALCTT in the cytosol. 2-Acetolactate methylmutase (EC 5.4.99.3, 1.1.1.86), no gene assigned.
- H2O + 3'-Ribonucleotide => Phosphate + H+ + Ribonucleoside in the cytosol. 3'-Ribonucleotide phosphohydrolase (EC 3.1.3.6), no gene assigned.
- NADPH + H+ + Palmitoylglycerone phosphate => NADP + 1-Palmitoylglycerol 3-phosphate in the cytosol. 1-Palmitoylglycerol-3-phosphate:NADP+ oxidoreductase (EC 1.1.1.101), no gene assigned.
- H2O + 2',3'-Cyclic nucleotide => Nucleoside 3'-phosphate in the cytosol. Nucleoside-2',3'-cyclic-phosphate 3'-nucleotidohydrolase (EC 3.1.4.16), no gene assigned.
- 4 NADPH + 2 H+ + Selenite => 3 H2O + 4 NADP + Selenide in the cytosol. Hydrogen selenide:NADP+ oxidoreductase (EC 1.8.1.2), no gene assigned.
- H2O + Galactosylglycerol => Glycerol + Galactose in the cytosol. Galactosylglycerol galactohydrolase (EC 3.2.1.23), no gene assigned.
- NAD + (S,S)-2,3-Butanediol <=> NADH + H+ + (S)-Acetoin in the cytosol. (S,S)-Butane-2,3-diol:NAD+ oxidoreductase (EC 1.1.1.76), no gene assigned.
- H2O + Digalactosylceramide => Galactose + Cerebroside in the cytosol. Digalactosylceramide galactohydrolase (EC 3.2.1.22), no gene assigned.
- H+ + L-Glutaminyl-peptide => NH3 + 5-Oxoprolyl-peptide in the cytosol. L-Glutaminyl-peptide gamma-gluramyltransferase (cyclizing) (EC 2.3.2.5), no gene assigned.
- H2O + N-Acetylmuramoyl-Ala <=> L-Alanine + N-Acetyl-D-muramoate in the cytosol. N-Acetylmuramoyl-Ala amidohydrolase (EC 3.5.1.28), no gene assigned.
- H2O + N-Acetylmuramoyl-Ala <=> L-Alanine + N-Acetylmuramate in the cytosol. N-Acetylmuramoyl-Ala amidohydrolase (EC 3.5.1.28), no gene assigned.
- Succinylbenzoyl-CoA => CoA + 1-4-Dihydroxy-2-naphthoate in the cytosol. O-Succinylbenzoyl-CoA 1,4-dihydroxy-2-naphthoate-lyase (EC 4.1.3.36), no gene assigned.
- H2O + Globoside => N-Acetyl-D-chondrosamine + Trihexosylceramide in the cytosol. Trihexosylceramide N-acetylhexosaminohydrolase (EC 3.2.1.52), no gene assigned.
- NADP + Phosphate + L-Glutamate1-semialdehyde <=> NADPH + L-Glutamyl 1-phosphate in the cytosol. (S)-4-Amino-5-oxopentanoate:NADP+ 5-oxidoreductase (EC 1.2.1.41), no gene assigned.
- H2O + Glycodeoxycholate <=> Glycine + Deoxycholate in the cytosol. Glycodeoxycholate amidohydrolase (EC 3.5.1.24), no gene assigned.
- H2O + Taurodeoxycholate <=> Taurine + Deoxycholate in the cytosol. Taurodeoxycholate amidohydrolase (EC 3.5.1.24), no gene assigned.
- H2O + ATP + Selenomethionine <=> Phosphate + PPi + Se-Adenosylselenomethionine in the cytosol. ATP:L-methione S-adenosyltransferase (EC 2.5.1.6), no gene assigned.
- NADPH + H+ + GDP-4-oxo-L-rhamnose => NADP + GDP-L-rhamnose in the cytosol. dTDP-6-deoxy-L-mannose:NADP+ 4-oxidoreductase (EC 1.1.1.133), no gene assigned.
- NAD + 5beta-Cholestane-3alpha,7alpha,26-triol <=> NADH + H+ + 3alpha,7alpha-Dihydroxy-5beta-cholestan-26-al in the cytosol. rxn03282 (EC 1.1.1.1), no gene assigned.
- ATP + Adenylylselenate <=> ADP + H+ + 3'-Phosphoadenylylselenate in the cytosol. ATP:adenylylsulfate 3'-phosphotransferase (EC 2.7.1.25), no gene assigned.
- ATP + NH3 + Undecaprenyl-diphospho-N-acetylmuramoyl--N-acetylglucosamine-L-ala-D-glu-meso-2-6-diaminopimeloyl-D-ala-D-ala => ADP + Phosphate + H+ + Undecaprenyl-diphospho-N-acetylmuramoyl-(N-acetylglucosamine)-L-alanyl-D-glutaminyl-meso-2,6-diaminopimeloyl-D-alanyl-D-alanine in the cytosol. Undecaprenyl-diphospho-N-acetylmuramoyl-(N-acetylglucosamine)- (EC 6.3.1.2), no gene assigned.
- H2O + GA1 => Galactose + GA2 in the cytosol. Gal-beta1->3GalNAc-beta1->4Gal-beta1->4Glc-beta1->1'Cer (EC 3.2.1.23), no gene assigned.
- H2O + GA2 => N-Acetyl-D-chondrosamine + LacCer in the cytosol. beta-D-Galactosyl-1,4-beta-D-glucosylceramide (EC 3.2.1.52), no gene assigned.
- H2O + GQ1 => Neu5Ac + GT1b in the cytosol. Acylneuraminyl hydrolase (EC 3.2.1.18), no gene assigned.
- H2O + GT1b => Neu5Ac + GD1b in the cytosol. rxn03467 (EC 3.2.1.18), no gene assigned.
- trans-3-Chloro-2-propene-1-ol => 2 H+ + 3-Chloroallyl aldehyde in the cytosol. rxn03548 (EC 1.1.1.1), no gene assigned.
- cis-3-Chloro-2-propene-1-ol => 2 H+ + 3-Chloroallyl aldehyde in the cytosol. rxn03549 (EC 1.1.1.1), no gene assigned.
- H2O + 2-Hydroxy-5-methyl-cis,cis-muconic semialdehyde => Formate + H+ + 2-Oxohex-trans-4-enoate in the cytosol. 2-Hydroxy-5-methyl-cis,cis-muconic semialdehyde formylhydrolase (EC 3.7.1.9), no gene assigned.
- H2O + Formyl-L-methionyl peptide <=> Formate + H+ + Methionyl peptide in the cytosol. Formyl-L-methionyl peptide amidohydrolase (EC 3.5.1.88), no gene assigned.
- NADP + (S)-3-Sulfolactate <=> NADPH + H+ + 3-Sulfopyruvate in the cytosol. (R)-2-Hydroxyacid:NADP+ oxidoreductase (EC 1.1.1.272), no gene assigned.
- NADPH + H+ + Riboflavin => NADP + Reduced riboflavin in the cytosol. reduced-riboflavin:NADP+ oxidoreductase (EC 1.5.1.30), no gene assigned.
- NADPH + H+ + 2-Aminomalonate semialdehyde => NADP + L-Serine in the cytosol. L-serine:NADP+ 3-oxidoreductase (EC 1.1.1.276), no gene assigned.
- L-Serine + CDP-diacylglycerol => CMP + phosphatidylserine (Ecoli) in the cytosol. Phosphatidylserine syntase (Ecoli) (EC 2.7.8.8), no gene assigned.
- H+ + phosphatidylserine (Ecoli) => CO2 + Phosphatidylethanolamine (Ecoli) in the cytosol. Phosphatidylserine decarboxylase (Ecoli) (EC 4.1.1.65), no gene assigned.
- dTDP-4-oxo-6-deoxy-D-glucose <=> dTDP-3-oxo-6-deoxy-D-glucose in the cytosol. rxn04286, no gene assigned.
- NADPH + H+ + GDP-4-keto-6-L-deoxygalactose => NADP + GDP-L-fucose in the cytosol. rxn04866 (EC 1.1.1.271), no gene assigned.
- GDP-L-fucose + 1,3-beta-D-Galactosyl-N-acetyl-D-glucosaminyl-R <=> GDP + 1,3-beta-D-Galactosyl-(alpha-1,4-L-fucosyl)-N-acetyl-D-glucosaminyl- R in the cytosol. GDP-L-fucose:beta-D-galactosyl-N-acetyl-D-glucosaminyl-R (EC 2.4.1.65), no gene assigned.
- GDP-L-fucose + 1,4-beta-Galactosyl-N-acetyl-D-glucosaminyl-R <=> GDP + 1,4-beta-D-Galactosyl-(alpha-1,3-L-fucosyl)-N-acetyl-D-glucosaminyl- R in the cytosol. GDP-L-fucose:1,4-beta-D-galactosyl-N-acetyl-D-glucosaminyl-R (EC 2.4.1.152), no gene assigned.
- Isopentenyldiphosphate + all trans Decaprenyl diphosphate => PPi + Bactoprenyl diphosphate in the cytosol. di-trans,poly-cis-decaprenyl-diphosphate:isopentenyl-diphosphate (EC 2.5.1.31), no gene assigned.
- Undecaprenyl-diphospho-N-acetylmuramoyl--N-acetylglucosamine-L-ala-D-glu-meso-2-6-diaminopimeloyl-D-ala-D-ala + two linked disacharide pentapeptide murein units (uncrosslinked, middle of chain) <=> Bactoprenyl diphosphate + three linked disacharide pentapeptide murein units (uncrosslinked, middle of chain) in the cytosol. murein polymerizing transglycosylase 2 (three linked units), no gene assigned.
- three linked disacharide pentapeptide murein units (uncrosslinked, middle of chain) <=> 2 D-Alanine + three disacharide linked murein units (pentapeptide crosslinked tetrapeptide (A2pm->D-ala) tetrapeptide corsslinked tetrapeptide (A2pm->D-ala)) (middle of chain) in the cytosol. murein crosslinking transpeptidase 1A:(A2pm->D-ala) (periplasm), no gene assigned.
- H2O + two disacharide linked murein units, pentapeptide crosslinked tetrapeptide (A2pm->D-ala) (middle of chain) <=> D-Alanine + two disacharide linked murein units, tetrapeptide corsslinked tetrapeptide (A2pm->D-ala) (middle of chain) in the cytosol. murein D,D-carboxypeptidase (murein5px4p) (periplasm) (EC 3.4.16.4), no gene assigned.
- H2O + three disacharide linked murein units (pentapeptide crosslinked tetrapeptide (A2pm->D-ala) tetrapeptide corsslinked tetrapeptide (A2pm->D-ala)) (middle of chain) <=> D-Alanine + three disacharide linked murein units (tetrapeptide crosslinked tetrapeptide (A2pm->D-ala) & tetrapeptide corsslinked tetrapeptide (A2pm->D-ala)) (middle of chain) in the cytosol. murein D,D-carboxypeptidase (murein5px4px4p) (periplasm) (EC 3.4.16.4), no gene assigned.